Terpenoid backbone biosynthesis in Corynebacterium urealyticum (strain ATCC 43042 / DSM 7109)
Subsystem of Path2Models BMID000000141382, a genome-scale metabolic model of Corynebacterium urealyticum (strain ATCC 43042 / DSM 7109). It holds 18 reactions and 21 genes.
The model assigns no subsystems; reactions are grouped by the KEGG pathway of their KEGG reaction, so a group may be only a fragment of its pathway. Arrows are two-way because the pipeline did not curate directions.

- CoA + acetoacetyl-CoA(4-) <-> 2 acetyl-CoA(4-) in the intracellular. Acetyl-CoA:acetyl-CoA C-acetyltransferase (EC 2.3.1.16, 2.3.1.9), encoded by cur_0179 or cur_0535 or cur_1135.
- H(+) + pyruvate + D-glyceraldehyde 3-phosphate <-> CO(2) + 1-deoxy-D-xylulose 5-phosphate(2-) in the intracellular. 1-Deoxy-D-xylulose-5-phosphate pyruvate-lyase (carboxylating) (EC 2.2.1.7), encoded by cur_0909 or MetaCyc_GJ8Y_925_MONOMER.
- H(+) + NADPH + 1-deoxy-D-xylulose 5-phosphate(2-) <-> 2-C-methyl-D-erythritol 4-phosphate(2-) + NADP(+) in the intracellular. 1-Deoxy-D-xylulose-5-phosphate isomeroreductase (EC 1.1.1.267), encoded by cur_0831 or MetaCyc_GJ8Y_847_MONOMER.
- H(+) + diphosphate(3-) + 4-CDP-2-C-methyl-D-erythritol(2-) <-> H(+) + 2-C-methyl-D-erythritol 4-phosphate(2-) + CTP(3-) in the intracellular. CTP: 2-C-Methyl-D-erythritol 4-phosphate cytidylyltransferase (EC 2.7.7.60), encoded by cur_1675 or MetaCyc_GJ8Y_1724_MONOMER.
- Dimethylallyl diphosphate + H2O + NADP(+) <-> H(+) + NADPH + 1-hydroxy-2-methyl-2-(E)-butenyl 4-diphosphate in the intracellular. dimethyallyl diphosphate:NADP+ oxidoreductase (EC 1.17.1.2), encoded by cur_0618 or MetaCyc_GJ8Y_631_MONOMER.
- H(+) + 2-C-methyl-D-erythritol 2,4-cyclic diphosphate(2-) + 2 reduced ferredoxin <-> 2 oxidized ferredoxin + H2O + 1-hydroxy-2-methyl-2-(E)-butenyl 4-diphosphate in the intracellular. (E)-4-hydroxy-3-methylbut-2-en-1-yl-diphosphate:oxidized ferredoxin oxidoreductase (hydrating) (EC 1.17.7.1), encoded by cur_0833 or MetaCyc_GJ8Y_849_MONOMER.
- Dimethylallyl diphosphate + H2O + NAD(+) <-> H(+) + NADH(2-) + 1-hydroxy-2-methyl-2-(E)-butenyl 4-diphosphate in the intracellular. R08210 (EC 1.17.1.2), encoded by cur_0618.
- H2O + NADP(+) + Isopentenyl diphosphate <-> H(+) + NADPH + 1-hydroxy-2-methyl-2-(E)-butenyl 4-diphosphate in the intracellular. isopentenyl-diphosphate:NAD(P)+ oxidoreductase (EC 1.17.1.2), encoded by cur_0618 or MetaCyc_GJ8Y_631_MONOMER.
- H2O + NAD(+) + Isopentenyl diphosphate <-> H(+) + NADH(2-) + 1-hydroxy-2-methyl-2-(E)-butenyl 4-diphosphate in the intracellular. isopentenyl-diphosphate:NAD+ oxidoreductase (EC 1.17.1.2), encoded by cur_0618.
- H(+) + 4-CDP-2-C-methyl-D-erythritol 2-phosphate + ADP <-> 4-CDP-2-C-methyl-D-erythritol(2-) + ATP in the intracellular. ATP:4-(Cytidine 5'-diphospho)-2-C-methyl-D-erythritol 2-phosphotransferase (EC 2.7.1.148), encoded by cur_0564 or MetaCyc_GJ8Y_575_MONOMER.
- 4-CDP-2-C-methyl-D-erythritol 2-phosphate <-> 2-C-methyl-D-erythritol 2,4-cyclic diphosphate(2-) + CMP in the intracellular. 2-Phospho-4-(cytidine 5'-diphospho)-2-C-methyl-D-erythritol CMP-lyase (cyclizing) (EC 4.6.1.12), encoded by cur_1674 or MetaCyc_GJ8Y_1723_MONOMER.
- Dimethylallyl diphosphate <-> Isopentenyl diphosphate in the intracellular. Isopentenyl-diphosphate delta3-delta2-isomerase (EC 5.3.3.2), no gene assigned.
- Dimethylallyl diphosphate + Isopentenyl diphosphate <-> Geranyl diphosphate + diphosphate(3-) in the intracellular. GPPSYN-RXN (EC 2.5.1.1, 2.5.1.10, 2.5.1.29), encoded by cur_1219.
- 3 H(+) + Geranyl diphosphate + Isopentenyl diphosphate <-> diphosphate(3-) + (2Z,6E)-Farnesyl diphosphate in the intracellular. Z-farnesyl diphosphate synthase (EC 2.5.1.68), encoded by cur_0602.
- Geranyl diphosphate + Isopentenyl diphosphate <-> diphosphate(3-) + Farnesyl diphosphate in the intracellular. Geranyl-diphosphate:isopentenyl-diphosphate geranyltrans-transferase (EC 2.5.1.1, 2.5.1.10, 2.5.1.29), encoded by cur_1219.
- Farnesyl diphosphate + 8 Isopentenyl diphosphate <-> 8 diphosphate(3-) + Undecaprenyl diphosphate in the intracellular. (2E,6E)-farnesyl-diphosphate:isopentenyl-diphosphate cistransferase (adding 8 isopentenyl units) (EC 2.5.1.31), encoded by cur_1326.
- Farnesyl diphosphate + Isopentenyl diphosphate <-> diphosphate(3-) + Geranylgeranyl diphosphate in the intracellular. trans,trans-Farnesyl-diphosphate:isopentenyl-diphosphate farnesyltranstransferase (EC 2.5.1.29), encoded by cur_1219.
- Farnesyl diphosphate + 4 Isopentenyl diphosphate <-> 4 diphosphate(3-) + all-trans-Heptaprenyl diphosphate in the intracellular. (2E,6E)-farnesyl-diphosphate:isopentenyl-diphosphate farnesyltranstransferase (adding 4 isopentenyl units) (EC 2.5.1.30), encoded by cur_0265.

Genes: cur_0179, cur_0535, cur_1135, cur_0909, MetaCyc_GJ8Y_925_MONOMER, cur_0831, MetaCyc_GJ8Y_847_MONOMER, cur_1675, MetaCyc_GJ8Y_1724_MONOMER, cur_0564, MetaCyc_GJ8Y_575_MONOMER, cur_1674, MetaCyc_GJ8Y_1723_MONOMER, cur_0833, MetaCyc_GJ8Y_849_MONOMER, cur_0618, MetaCyc_GJ8Y_631_MONOMER, cur_1219, cur_0602, cur_1326, cur_0265